Organism: Homo sapiens
Category: Metabolite Pathway / Metabolic

Summary
A triglyceride (TG, triacylglycerol, TAG, or triacylglyceride) is an ester derived from glycerol and three fatty acids. Triglycerides are the main constituents of body fat in humans and other animals, as well as vegetable fat. They are also present in the blood to enable the bidirectional transference of adipose fat and blood glucose from the liver, and are a major component of human skin oils. (Wikipedia) De novo biosynthesis of triglycerides is also known as the phosphatidic acid pathway, and it is mainly associated with the liver and adipose tissue. All membrane-localized enzymes are coloured dark green in the image. First, dihydroxyacetone phosphate (or glycerone phosphate) from glycolysis is used by the cytosolic enzyme glycerol-3-phosphate dehydrogenase [NAD(+)] to synthesize sn-glycerol 3-phosphate. Second, the mitochondrial outer membrane enzyme glycerol-3-phosphate acyltransferase esterifies an acyl-group to the sn-1 position of sn-glycerol 3-phosphate to form 1-acyl-sn-glycerol 3-phosphate (lysophosphatidic acid or LPA). The next three steps are localized to the endoplasmic reticulum membrane. The enzyme 1-acyl-sn-glycerol-3-phosphate acyltransferase converts LPA into phosphatidic acid (1,2-diacyl-sn-glycerol 3-phosphate) by esterifying an acyl-group to the sn-2 position of the glycerol backbone. Next, magnesium-dependent phosphatidate phosphatase catalyzes the conversion of phosphatidic acid into diacylglycerol. Last, the enzyme diacylglycerol O-acyltransferase synthesizes triacylglycerol from diacylglycerol and a fatty acyl-CoA.

Proteins
Glycerol-3-phosphate acyltransferase 1, mitochondrial (GPAM, Q9HCL2); Glycerol-3-phosphate dehydrogenase [NAD(+)], cytoplasmic (GPD1, P21695); 1-acyl-sn-glycerol-3-phosphate acyltransferase alpha (AGPAT1, Q99943); Diacylglycerol O-acyltransferase 1 (DGAT1, O75907); Phosphatidate phosphatase LPIN1 (LPIN1, Q14693)

Metabolites
Coenzyme A; DG(22:2(13Z,16Z)/22:6(4Z,7Z,10Z,13Z,16Z,19Z)/0:0); Dihydroxyacetone phosphate; Docosadienoyl-CoA; Docosahexaenoyl-CoA; Glycerol 3-phosphate; Hydrogen Ion; LPA(22:2(13Z,16Z)/0:0); NAD; NADH; Osbondoyl-CoA; PA(22:2(13Z,16Z)/22:6(4Z,7Z,10Z,13Z,16Z,19Z)); Phosphate; TG(22:2(13Z,16Z)/22:6(4Z,7Z,10Z,13Z,16Z,19Z)/22:5(4Z,7Z,10Z,13Z,16Z)); Water

Reactions and transport
1. NADH + Dihydroxyacetone phosphate + Hydrogen Ion => NAD + Glycerol 3-phosphate; catalyst: Glycerol-3-phosphate dehydrogenase [NAD(+)], cytoplasmic (GPD1)
2. Docosadienoyl-CoA + Glycerol 3-phosphate => Coenzyme A + LPA(22:2(13Z,16Z)/0:0); catalyst: Glycerol-3-phosphate acyltransferase 1, mitochondrial (GPAM)
3. Docosahexaenoyl-CoA + LPA(22:2(13Z,16Z)/0:0) => Coenzyme A + PA(22:2(13Z,16Z)/22:6(4Z,7Z,10Z,13Z,16Z,19Z)); catalyst: 1-acyl-sn-glycerol-3-phosphate acyltransferase alpha (AGPAT1)
4. Water + PA(22:2(13Z,16Z)/22:6(4Z,7Z,10Z,13Z,16Z,19Z)) => Phosphate + DG(22:2(13Z,16Z)/22:6(4Z,7Z,10Z,13Z,16Z,19Z)/0:0); catalyst: Phosphatidate phosphatase LPIN1 (LPIN1)
5. Osbondoyl-CoA + DG(22:2(13Z,16Z)/22:6(4Z,7Z,10Z,13Z,16Z,19Z)/0:0) => Coenzyme A + TG(22:2(13Z,16Z)/22:6(4Z,7Z,10Z,13Z,16Z,19Z)/22:5(4Z,7Z,10Z,13Z,16Z)); catalyst: Diacylglycerol O-acyltransferase 1 (DGAT1)

Linked pathways
Glycolysis via Dihydroxyacetone phosphate

References
PMID 18238778, PMID 21873652, PMID 16214399, PMID 8944226, PMID 24549054, PMID 7772607, PMID 14702039, PMID 17974005

Pathway: De Novo Triacylglycerol Biosynthesis TG(22:2(13Z,16Z)/22:6(4Z,7Z,10Z,13Z,16Z,19Z)/22:5(4Z,7Z,10Z,13Z,16Z)) (SMP0025212, PW026087)